One subsystem of 1034347.3 (emmamglass/ProbioticsAndWomensHealth), a genome-scale metabolic model of Robertmurraya massiliosenegalensis JC6: 9 reactions and 32 genes.
The model file names no subsystems; reactions are grouped by the subsystem or pathway that their identifiers have in BiGG, VMH, KEGG or MetaCyc, so a group may be only a fragment of its pathway.
Gene identifiers with a prefix, such as ppan:ESD82_07960, appear to be sequence matches in KEGG and can belong to other species.

1. Butanoyl-CoA:oxygen 2-oxidoreductase, EC 1.3.3.6, 1.3.8.1, 1.3.99.-
   FAD + Butyryl-CoA ⇌ FADH2 + Crotonyl-CoA  (cytosol)
   Genes: ppan:ESD82_07960 or nmk:CHR53_05825 or oih:OB1695 or fsi:Flexsi_0404 or eat:EAT1b_0815 or fnu:FN1424 or gst:HW35_09270 or chy:CHY_1350 or ctc:CTC_01387

2. Probable Enoyl-Coa Hydratase/Isomerase, EC 4.2.1.-, 4.2.1.17, 4.2.1.55
   Crotonyl-CoA + H2O ⇌ (S)-3-Hydroxybutyryl-CoA  (cytosol)
   Genes: bon:A361_21980 or bkw:BkAM31D_02965 or bmet:BMMGA3_05580 or bkw:BkAM31D_08905 or dex:HWD60_13890

3. Long-Chain-3-Hydroxyacyl-Coa Dehydrogenase, EC 1.1.1.211, 1.1.1.35
   (S)-3-Hydroxybutyryl-CoA + NAD ⇌ Acetoacetyl-CoA + NADH + H+  (cytosol)
   Genes: cbw:RR42_s3042 or bacq:DOE78_21210

4. Acetyl-Coa C-Acyltransferase, Putative / 3-Ketoacyl-Coa Thiolase, Putative, EC 2.3.1.9
   2 Acetyl-CoA ⇌ CoA + Acetoacetyl-CoA  (cytosol)
   Genes: bkw:BkAM31D_08975 or bmet:BMMGA3_16180

5. primary_alcohol:NAD+ oxidoreductase, EC 1.1.1.1, 1.1.1.71
   1-Alcohol + NAD ⇌ NADH + H+ + RCHO  (cytosol)
   Genes: rpc:RPC_2974 or pat:Patl_0425 or beo:BEH_25310 or ckl:CKL_1077 or efa:EF0111 or bmyo:BG05_3810 or bacq:DOE78_02695 or aamy:GFC30_272 or gmc:GY4MC1_3092 or gmc:GY4MC1_3461 or reh:H16_B1699

6. Aldehyde:NAD+ oxidoreductase, EC 1.2.1.3, 1.2.1.5
   H2O + NAD + RCHO ⇌ Fatty acid + NADH + 2 H+  (cytosol)
   Genes: bacq:DOE78_08980 or bon:A361_12885 or bcoh:BC6307_14935

7. Lauroyl-CoA:(acceptor) 2,3-oxidoreductase, EC 1.3.3.6, 1.3.99.-, 1.3.99.13
   FADH2 + (2E)-Dodecenoyl-CoA → FAD + Lauroyl-CoA  (cytosol)
   Genes: nmk:CHR53_05825

8. Octanoyl-CoA:oxygen 2-oxidoreductase, EC 1.3.3.6, 1.3.99.-, 1.3.99.13
   FADH2 + (2E)-Octenoyl-CoA → FAD + Octanoyl-CoA  (cytosol)
   Genes: nmk:CHR53_05825

9. Decanoyl-CoA:(acceptor) 2,3-oxidoreductase, EC 1.3.3.6, 1.3.99.-, 1.3.99.13
   FADH2 + (2E)-Decenoyl-CoA → FAD + Decanoyl-CoA  (cytosol)
   Genes: nmk:CHR53_05825

Genes: cbw:RR42_s3042, bacq:DOE78_21210, bon:A361_21980, bkw:BkAM31D_02965, bmet:BMMGA3_05580, bkw:BkAM31D_08905, dex:HWD60_13890, ppan:ESD82_07960, nmk:CHR53_05825, oih:OB1695, fsi:Flexsi_0404, eat:EAT1b_0815, fnu:FN1424, gst:HW35_09270, chy:CHY_1350, ctc:CTC_01387, rpc:RPC_2974, pat:Patl_0425, beo:BEH_25310, ckl:CKL_1077, efa:EF0111, bmyo:BG05_3810, bacq:DOE78_02695, aamy:GFC30_272, gmc:GY4MC1_3092, gmc:GY4MC1_3461, reh:H16_B1699, bacq:DOE78_08980, bon:A361_12885, bcoh:BC6307_14935, bkw:BkAM31D_08975, bmet:BMMGA3_16180

Subsystem: Fatty Acid Degradation